A KEGG organism pathway
Organism: Acuticoccus sp. I52.16.1 (Prokaryotes > Bacteria > Alphaproteobacteria > Acuticoccus)
Genes are placed on KEGG's reference pathway by orthology. The organism may not use every step.

## Reaction sequence 1
Step 1: Acetyl-CoA + Oxaloacetate <=> Citrate. Citrate + CoA <=> Acetyl-CoA + H2O + Oxaloacetate (R00351, EC 2.3.3.1). Catalysed by citrate synthase: gltA (MRB58_00880).
Step 2: Citrate => Isocitrate. Citrate <=> cis-Aconitate + H2O (R01325, EC 4.2.1.3). Catalysed by aconitate hydratase: acnA (MRB58_16405). Then: Isocitrate <=> cis-Aconitate + H2O (R01900, EC 4.2.1.3). Catalysed by aconitate hydratase: acnA. Alternatively: Citrate <=> Isocitrate (R01324, EC 4.2.1.3). Catalysed by aconitate hydratase: acnA.
Step 3: Isocitrate => 2-Oxoglutarate. Isocitrate + NADP+ <=> Oxalosuccinate + NADPH + H+ (R01899, EC 1.1.1.42). Catalysed by isocitrate dehydrogenase: MRB58_02685. Then: Oxalosuccinate <=> 2-Oxoglutarate + CO2 (R00268, EC 1.1.1.42). Catalysed by isocitrate dehydrogenase: MRB58_02685. Alternatively: Isocitrate + NADP+ <=> 2-Oxoglutarate + CO2 + NADPH + H+ (R00267, EC 1.1.1.42). Catalysed by isocitrate dehydrogenase: MRB58_02685.
Step 4: 2-Oxoglutarate + Enzyme N6-(lipoyl)lysine => [Dihydrolipoyllysine-residue succinyltransferase] S-succinyldihydrolipoyllysine. 2-Oxoglutarate + Thiamin diphosphate <=> 3-Carboxy-1-hydroxypropyl-ThPP + CO2 (R00621, EC 1.2.4.2). Catalysed by 2-oxoglutarate dehydrogenase E1 component: MRB58_00785, MRB58_16325. Then: 3-Carboxy-1-hydroxypropyl-ThPP + Enzyme N6-(lipoyl)lysine <=> [Dihydrolipoyllysine-residue succinyltransferase] S-succinyldihydrolipoyllysine + Thiamin diphosphate (R03316, EC 1.2.4.2). Catalysed by 2-oxoglutarate dehydrogenase E1 component: MRB58_00785, MRB58_16325. Alternatively: 2-Oxoglutarate + Enzyme N6-(lipoyl)lysine <=> [Dihydrolipoyllysine-residue succinyltransferase] S-succinyldihydrolipoyllysine + CO2 (R01700, EC 1.2.4.2). Catalysed by 2-oxoglutarate dehydrogenase E1 component: MRB58_00785, MRB58_16325.
Step 5: [Dihydrolipoyllysine-residue succinyltransferase] S-succinyldihydrolipoyllysine => Succinyl-CoA + Enzyme N6-(dihydrolipoyl)lysine. Succinyl-CoA + Enzyme N6-(dihydrolipoyl)lysine <=> CoA + [Dihydrolipoyllysine-residue succinyltransferase] S-succinyldihydrolipoyllysine (R02570, EC 2.3.1.61). Catalysed by 2-oxoglutarate dehydrogenase E2 component (dihydrolipoamide succinyltransferase): odhB (MRB58_16320).
Step 6: Enzyme N6-(dihydrolipoyl)lysine => Enzyme N6-(lipoyl)lysine. Enzyme N6-(dihydrolipoyl)lysine + NAD+ <=> Enzyme N6-(lipoyl)lysine + NADH + H+ (R07618, EC 1.8.1.4). Catalysed by dihydrolipoyl dehydrogenase: lpdA (MRB58_03530), MRB58_07670, lpdA (MRB58_15805), lpdA (MRB58_16310).
Step 7: Succinyl-CoA <=> Succinate. ATP + Succinate + CoA <=> ADP + Orthophosphate + Succinyl-CoA (R00405, EC 6.2.1.5). Catalysed by succinyl-CoA synthetase alpha subunit: sucD (MRB58_16335); succinyl-CoA synthetase beta subunit: sucC (MRB58_16445).
Step 8: Succinate <=> Fumarate. Quinone + Succinate <=> Hydroquinone + Fumarate (R02164, EC 1.3.5.1). Catalysed by succinate dehydrogenase flavoprotein subunit: sdhA (MRB58_09290); succinate dehydrogenase iron-sulfur subunit: MRB58_07525; succinate dehydrogenase cytochrome b subunit: sdhC (MRB58_09300); succinate dehydrogenase membrane anchor subunit: sdhD (MRB58_09295).
Step 9: Fumarate <=> (S)-Malate. (S)-Malate <=> Fumarate + H2O (R01082, EC 4.2.1.2). Catalysed by fumarate hydratase, class II: fumC (MRB58_19795).
Step 10: (S)-Malate <=> Oxaloacetate. (S)-Malate + NAD+ <=> Oxaloacetate + NADH + H+ (R00342, EC 1.1.1.37). Catalysed by malate dehydrogenase: mdh (MRB58_16460).

## Reaction sequence 2
Step 1: Glycerone phosphate <=> D-Glyceraldehyde 3-phosphate. D-Glyceraldehyde 3-phosphate <=> Glycerone phosphate (R01015, EC 5.3.1.1). Catalysed by triosephosphate isomerase (TIM): tpiA (MRB58_15525).
Step 2: D-Glyceraldehyde 3-phosphate <=> 3-Phospho-D-glyceroyl phosphate. D-Glyceraldehyde 3-phosphate + Orthophosphate + NAD+ <=> 3-Phospho-D-glyceroyl phosphate + NADH + H+ (R01061, EC 1.2.1.12). Catalysed by glyceraldehyde 3-phosphate dehydrogenase (phosphorylating): gap (MRB58_18095).
Step 3: 3-Phospho-D-glyceroyl phosphate <=> 3-Phospho-D-glycerate. ATP + 3-Phospho-D-glycerate <=> ADP + 3-Phospho-D-glyceroyl phosphate (R01512, EC 2.7.2.3). Catalysed by phosphoglycerate kinase: MRB58_18130.
Step 4: 3-Phospho-D-glycerate <=> 2-Phospho-D-glycerate. 2-Phospho-D-glycerate <=> 3-Phospho-D-glycerate (R01518, EC 5.4.2.12). Catalysed by 2,3-bisphosphoglycerate-independent phosphoglycerate mutase: gpmI (MRB58_00670).
Step 5: 2-Phospho-D-glycerate <=> Phosphoenolpyruvate. 2-Phospho-D-glycerate <=> Phosphoenolpyruvate + H2O (R00658, EC 4.2.1.11). Catalysed by enolase 1/2/3: eno (MRB58_19160).
Step 6: Phosphoenolpyruvate => Pyruvate. ATP + Pyruvate <=> ADP + Phosphoenolpyruvate (R00200, EC 2.7.1.40). Catalysed by pyruvate kinase: pyk (MRB58_05925), pyk (MRB58_06980).

## Reaction sequence 3
Step 1: D-Fructose 6-phosphate + D-Glyceraldehyde 3-phosphate <=> D-Erythrose 4-phosphate + D-Xylulose 5-phosphate (R01067, EC 2.2.1.1). Catalysed by transketolase: tkt (MRB58_12005), MRB58_12040, MRB58_12045, tkt (MRB58_18020).
Step 2: D-Erythrose 4-phosphate + D-Fructose 6-phosphate <=> Sedoheptulose 7-phosphate + D-Glyceraldehyde 3-phosphate. Sedoheptulose 7-phosphate + D-Glyceraldehyde 3-phosphate <=> D-Erythrose 4-phosphate + D-Fructose 6-phosphate (R08575, EC 2.2.1.2). Catalysed by transaldolase: fsa (MRB58_13440).
Step 3: Sedoheptulose 7-phosphate + D-Glyceraldehyde 3-phosphate <=> D-Ribose 5-phosphate + D-Xylulose 5-phosphate (R01641, EC 2.2.1.1). Catalysed by transketolase: tkt, MRB58_12040, MRB58_12045.
Step 4: D-Xylulose 5-phosphate <=> D-Ribulose 5-phosphate. D-Ribulose 5-phosphate <=> D-Xylulose 5-phosphate (R01529, EC 5.1.3.1). Catalysed by ribulose-phosphate 3-epimerase: rpe (MRB58_20740).
Step 5: D-Ribulose 5-phosphate <=> D-Ribose 5-phosphate. D-Ribose 5-phosphate <=> D-Ribulose 5-phosphate (R01056, EC 5.3.1.6). Catalysed by ribose 5-phosphate isomerase A: rpiA (MRB58_00100).

## Reaction sequence 4
Step 1: Acetyl-CoA + Oxaloacetate <=> Citrate. Reaction R00351 (gltA), as in step 1 of reaction sequence 1.
Step 2: Citrate => cis-Aconitate. Reaction R01325 (acnA), as in step 2 of reaction sequence 1.
Step 3: cis-Aconitate => Isocitrate. Reaction R01900 (acnA), as in step 2 of reaction sequence 1.
Step 4: Isocitrate => Glyoxylate. Isocitrate <=> Succinate + Glyoxylate (R00479, EC 4.1.3.1). Catalysed by isocitrate/methylisocitrate lyase: aceA (MRB58_08355).
Step 5: Acetyl-CoA + Glyoxylate <=> (S)-Malate. (S)-Malate + CoA <=> Acetyl-CoA + H2O + Glyoxylate (R00472, EC 2.3.3.9). Catalysed by malate synthase: MRB58_10070, MRB58_24545.
Step 6: (S)-Malate <=> Oxaloacetate. Reaction R00342 (mdh), as in step 10 of reaction sequence 1.

## Reaction sequence 5
Step 1: Glycine + Lipoylprotein <=> [Protein]-S8-aminomethyldihydrolipoyllysine + CO2 (R03425, EC 1.4.4.2). Catalysed by glycine cleavage system P protein (glycine dehydrogenase) subunit 1: gcvPA (MRB58_00720); glycine cleavage system P protein (glycine dehydrogenase) subunit 2: gcvPB (MRB58_00715).
Step 2: [Protein]-S8-aminomethyldihydrolipoyllysine + Tetrahydrofolate <=> Dihydrolipoylprotein + 5,10-Methylenetetrahydrofolate + Ammonia (R04125, EC 2.1.2.10). Catalysed by glycine cleavage system T protein (aminomethyltransferase): gcvT (MRB58_00740).
Step 3: Dihydrolipoylprotein => Lipoylprotein. Dihydrolipoylprotein + NAD+ <=> Lipoylprotein + NADH + H+ (R03815, EC 1.8.1.4). Catalysed by dihydrolipoyl dehydrogenase: lpdA, MRB58_07670.
Step 4: From the substrate of step 2: Glycine + Tetrahydrofolate => Ammonia + 5,10-Methylenetetrahydrofolate. Glycine + Tetrahydrofolate + NAD+ <=> 5,10-Methylenetetrahydrofolate + Ammonia + CO2 + NADH + H+ (R01221, EC 1.4.1.27). Catalysed by glycine cleavage system P protein (glycine dehydrogenase) subunit 1: gcvPA; glycine cleavage system P protein (glycine dehydrogenase) subunit 2: gcvPB; dihydrolipoyl dehydrogenase: lpdA, MRB58_07670; glycine cleavage system T protein (aminomethyltransferase): gcvT; glycine cleavage system H protein: gcvH (MRB58_00735).

## Reaction sequence 6
Step 1: 3-Phospho-D-glycerate => 3-Phosphonooxypyruvate. 3-Phospho-D-glycerate + NAD+ <=> 3-Phosphonooxypyruvate + NADH + H+ (R01513, EC 1.1.1.95). Catalysed by D-3-phosphoglycerate dehydrogenase / 2-oxoglutarate reductase: MRB58_06215, serA (MRB58_13770), MRB58_24565.
Step 2: 3-Phosphonooxypyruvate => O-Phospho-L-serine. O-Phospho-L-serine + 2-Oxoglutarate <=> 3-Phosphonooxypyruvate + L-Glutamate (R04173, EC 2.6.1.52). Catalysed by phosphoserine aminotransferase: MRB58_13775.
Step 3: O-Phospho-L-serine => L-Serine. O-Phospho-L-serine + H2O <=> L-Serine + Orthophosphate (R00582, EC 3.1.3.3). Catalysed by phosphoserine phosphatase: serB (MRB58_16165).

## Reaction sequence 7
Step 1: Propanoyl-CoA => (S)-Methylmalonyl-CoA. ATP + Propanoyl-CoA + HCO3- <=> ADP + Orthophosphate + (S)-Methylmalonyl-CoA (R01859, EC 6.4.1.3). Catalysed by propionyl-CoA carboxylase alpha subunit: MRB58_10350, MRB58_17735; propionyl-CoA carboxylase beta subunit: MRB58_10345, MRB58_17765.
Step 2: (S)-Methylmalonyl-CoA => (R)-Methylmalonyl-CoA. (R)-Methylmalonyl-CoA <=> (S)-Methylmalonyl-CoA (R02765, EC 5.1.99.1). Catalysed by methylmalonyl-CoA/ethylmalonyl-CoA epimerase: mce (MRB58_20705).
Step 3: (R)-Methylmalonyl-CoA <=> Succinyl-CoA (R00833, EC 5.4.99.2). Catalysed by methylmalonyl-CoA mutase: MRB58_04625, scpA (MRB58_04630).

## Reaction sequence 8
Step 1: D-Fructose 6-phosphate <=> D-arabino-Hex-3-ulose 6-phosphate. D-arabino-Hex-3-ulose 6-phosphate <=> D-Fructose 6-phosphate (R05339, EC 5.3.1.27). Catalysed by 3-hexulose-6-phosphate synthase / 6-phospho-3-hexuloisomerase: MRB58_00780.
Step 2: D-arabino-Hex-3-ulose 6-phosphate <=> D-Ribulose 5-phosphate. D-Ribulose 5-phosphate + Formaldehyde <=> D-arabino-Hex-3-ulose 6-phosphate (R05338, EC 4.1.2.43). Catalysed by 3-hexulose-6-phosphate synthase / 6-phospho-3-hexuloisomerase: MRB58_00780.
Step 3: D-Ribulose 5-phosphate <=> D-Ribose 5-phosphate. Reaction R01056 (rpiA), as in step 5 of reaction sequence 3.

## Reaction sequence 9
Step 1: L-Serine => O-Acetyl-L-serine. L-Serine + Acetyl-CoA <=> O-Acetyl-L-serine + CoA (R00586, EC 2.3.1.30). Catalysed by serine O-acetyltransferase: cysE (MRB58_14835).
Step 2: O-Acetyl-L-serine + Hydrogen sulfide => L-Cysteine. O-Acetyl-L-serine + Hydrogen sulfide <=> L-Cysteine + Acetate (R00897, EC 2.5.1.47). Catalysed by cysteine synthase: MRB58_05805, MRB58_16820.

## Reaction sequence 10
Step 1: (S)-Malate <=> Pyruvate + CO2. (S)-Malate + NADP+ <=> Pyruvate + CO2 + NADPH + H+ (R00216, EC 1.1.1.40). Catalysed by malate dehydrogenase (oxaloacetate-decarboxylating)(NADP+): MRB58_17335, MRB58_21855.
Step 2: Pyruvate => Phosphoenolpyruvate. ATP + Pyruvate + Orthophosphate <=> AMP + Phosphoenolpyruvate + Diphosphate (R00206, EC 2.7.9.1). Catalysed by pyruvate, orthophosphate dikinase: ppdK (MRB58_05770).

## Reaction sequence 11 (genes listed for only part of it)
Step 1: CO2 + D-Ribulose 1,5-bisphosphate => 3-Phospho-D-glycerate. Reaction R00024. No gene is listed for this step.
Step 2: 3-Phospho-D-glycerate <=> 3-Phospho-D-glyceroyl phosphate. Reaction R01512 (MRB58_18130), as in step 3 of reaction sequence 2.
Step 3: 3-Phospho-D-glyceroyl phosphate <=> D-Glyceraldehyde 3-phosphate. Reaction R01061 (gap), as in step 2 of reaction sequence 2.
Step 4: D-Glyceraldehyde 3-phosphate <=> Glycerone phosphate. Reaction R01015 (tpiA), as in step 1 of reaction sequence 2.
Step 5: D-Glyceraldehyde 3-phosphate + Glycerone phosphate <=> D-Fructose 1,6-bisphosphate. D-Fructose 1,6-bisphosphate <=> Glycerone phosphate + D-Glyceraldehyde 3-phosphate (R01068, EC 4.1.2.13). Catalysed by fructose-bisphosphate aldolase, class I: MRB58_18135.
Step 6: D-Fructose 1,6-bisphosphate => D-Fructose 6-phosphate. D-Fructose 1,6-bisphosphate + H2O <=> D-Fructose 6-phosphate + Orthophosphate (R00762, EC 3.1.3.11). Catalysed by fructose-1,6-bisphosphatase II / sedoheptulose-1,7-bisphosphatase: glpX (MRB58_14420).
Step 7: D-Fructose 6-phosphate + D-Glyceraldehyde 3-phosphate <=> D-Erythrose 4-phosphate + D-Xylulose 5-phosphate. Reaction R01067 (tkt, MRB58_12040, MRB58_12045), as in step 1 of reaction sequence 3.
Step 8: D-Erythrose 4-phosphate + Glycerone phosphate => Sedoheptulose 1,7-bisphosphate. Sedoheptulose 1,7-bisphosphate <=> Glycerone phosphate + D-Erythrose 4-phosphate (R01829, EC 4.1.2.13). Catalysed by fructose-bisphosphate aldolase, class I: MRB58_18135.
Step 9: From the product of step 7: D-Erythrose 4-phosphate + D-Fructose 6-phosphate <=> Sedoheptulose 7-phosphate + D-Glyceraldehyde 3-phosphate. Reaction R08575 (fsa), as in step 2 of reaction sequence 3.
Step 10: From the product of step 8: Sedoheptulose 1,7-bisphosphate => Sedoheptulose 7-phosphate. Sedoheptulose 1,7-bisphosphate + H2O <=> Sedoheptulose 7-phosphate + Orthophosphate (R01845, EC 3.1.3.11, 3.1.3.37). Catalysed by fructose-1,6-bisphosphatase II / sedoheptulose-1,7-bisphosphatase: glpX.
Step 11: Sedoheptulose 7-phosphate + D-Glyceraldehyde 3-phosphate <=> D-Ribose 5-phosphate + D-Xylulose 5-phosphate. Reaction R01641 (tkt, MRB58_12040, MRB58_12045), as in step 3 of reaction sequence 3.
Step 12: D-Ribose 5-phosphate <=> D-Ribulose 5-phosphate. Reaction R01056 (rpiA), as in step 5 of reaction sequence 3.
Step 13: From the product of step 11: D-Xylulose 5-phosphate <=> D-Ribulose 5-phosphate. Reaction R01529 (rpe), as in step 4 of reaction sequence 3.
Step 14: D-Ribulose 5-phosphate => D-Ribulose 1,5-bisphosphate. Reaction R01523. No gene is listed for this step.

## Reaction sequence 12 (genes listed for only part of it)
Step 1: Acetyl-CoA <=> Acetoacetyl-CoA. 2 Acetyl-CoA <=> CoA + Acetoacetyl-CoA (R00238, EC 2.3.1.9). Catalysed by acetyl-CoA C-acetyltransferase: MRB58_00545, MRB58_02760, MRB58_07895, MRB58_14230.
Step 2: Acetoacetyl-CoA <=> (R)-3-Hydroxybutanoyl-CoA. (R)-3-Hydroxybutanoyl-CoA + NADP+ <=> Acetoacetyl-CoA + NADPH + H+ (R01977, EC 1.1.1.36). Catalysed by acetoacetyl-CoA reductase: phbB (MRB58_07905).
Step 3: (R)-3-Hydroxybutanoyl-CoA <=> Crotonoyl-CoA. Reaction R03027. No gene is listed for this step.
Step 4: Crotonoyl-CoA => (2S)-Ethylmalonyl-CoA. Reaction R09291. No gene is listed for this step.
Step 5: (2S)-Ethylmalonyl-CoA <=> (2R)-Ethylmalonyl-CoA (R09979, EC 5.1.99.1). Catalysed by methylmalonyl-CoA/ethylmalonyl-CoA epimerase: mce.
Step 6: (2R)-Ethylmalonyl-CoA => (2S)-Methylsuccinyl-CoA. Reaction R09292. No gene is listed for this step.
Step 7: (2S)-Methylsuccinyl-CoA => 2-Methylfumaryl-CoA. (2S)-Methylsuccinyl-CoA + Electron-transferring flavoprotein <=> 2-Methylfumaryl-CoA + Reduced electron-transferring flavoprotein (R09293, EC 1.3.8.12). Catalysed by (2S)-methylsuccinyl-CoA dehydrogenase: MRB58_00795.
Step 8: 2-Methylfumaryl-CoA <=> L-erythro-3-Methylmalyl-CoA. Reaction R05076. No gene is listed for this step.
Step 9: L-erythro-3-Methylmalyl-CoA <=> Propanoyl-CoA + Glyoxylate. Reaction R00934. No gene is listed for this step.
Step 10: Glyoxylate <=> L-Malyl-CoA. Reaction R00473. No gene is listed for this step.
Step 11: L-Malyl-CoA => (S)-Malate. Reaction R10612. No gene is listed for this step.
Step 12: From the product of step 9: Propanoyl-CoA => (S)-Methylmalonyl-CoA. Reaction R01859 (MRB58_10350, MRB58_17735, MRB58_10345, MRB58_17765), as in step 1 of reaction sequence 7.
Step 13: (S)-Methylmalonyl-CoA => (R)-Methylmalonyl-CoA. Reaction R02765 (mce), as in step 2 of reaction sequence 7.
Step 14: (R)-Methylmalonyl-CoA => Succinyl-CoA. Reaction R00833 (MRB58_04625, scpA), as in step 3 of reaction sequence 7.

## Reaction sequence 13 (genes listed for only part of it)
Step 1: Glycine => L-Serine. 5,10-Methylenetetrahydrofolate + Glycine + H2O <=> Tetrahydrofolate + L-Serine (R00945, EC 2.1.2.1). Catalysed by glycine hydroxymethyltransferase: MRB58_18420.
Step 2: L-Serine => Hydroxypyruvate. L-Serine + Glyoxylate <=> Hydroxypyruvate + Glycine (R00588, EC 2.6.1.45). Catalysed by alanine-glyoxylate transaminase / serine-glyoxylate transaminase / serine-pyruvate transaminase: MRB58_18345.
Step 3: Hydroxypyruvate => D-Glycerate. D-Glycerate + NAD+ <=> Hydroxypyruvate + NADH + H+ (R01388, EC 1.1.1.29). Catalysed by glycerate dehydrogenase: MRB58_12010, MRB58_16835, MRB58_22005.
Step 4: D-Glycerate => 2-Phospho-D-glycerate. Reaction R08572. No gene is listed for this step.
Step 5: 2-Phospho-D-glycerate <=> Phosphoenolpyruvate. Reaction R00658 (eno), as in step 5 of reaction sequence 2.
Step 6: Phosphoenolpyruvate => Oxaloacetate. Orthophosphate + Oxaloacetate <=> H2O + Phosphoenolpyruvate + CO2 (R00345, EC 4.1.1.31). Catalysed by phosphoenolpyruvate carboxylase: ppc (MRB58_15550).
Step 7: Oxaloacetate <=> (S)-Malate. Reaction R00342 (mdh), as in step 10 of reaction sequence 1.
Step 8: (S)-Malate => L-Malyl-CoA. Reaction R01256. No gene is listed for this step.
Step 9: L-Malyl-CoA <=> Glyoxylate. Reaction R00473. No gene is listed for this step.
Step 10: Glyoxylate => Glycine. Reaction R00588 (MRB58_18345), as in step 2 of reaction sequence 13.

## Further reactions
- Acetyl-CoA => Malonyl-CoA. ATP + Acetyl-CoA + HCO3- <=> ADP + Orthophosphate + Malonyl-CoA (R00742, EC 6.4.1.2). Catalysed by acetyl-CoA carboxylase, biotin carboxylase subunit: MRB58_04555, accC (MRB58_14475); acetyl-CoA carboxylase carboxyl transferase subunit alpha: MRB58_17580; acetyl-CoA carboxylase carboxyl transferase subunit beta: accD (MRB58_16285); acetyl-CoA carboxylase biotin carboxyl carrier protein: MRB58_04550, accB (MRB58_14480).
- 3-Hydroxypropionyl-CoA => Propenoyl-CoA. 3-Hydroxypropionyl-CoA <=> Propenoyl-CoA + H2O (R03045, EC 4.2.1.17). Catalysed by 3-hydroxyacyl-CoA dehydrogenase / enoyl-CoA hydratase / 3-hydroxybutyryl-CoA epimerase: MRB58_24100.
- 2-Methylfumaryl-CoA <=> 3-Methylfumaryl-CoA (R09283, EC 5.4.1.3). Catalysed by 2-methylfumaryl-CoA isomerase: MRB58_00800.
- 3-Methylfumaryl-CoA => (3S)-Citramalyl-CoA. 3-Methylfumaryl-CoA + H2O <=> (3S)-Citramalyl-CoA (R09282, EC 4.2.1.153). Catalysed by 3-methylfumaryl-CoA hydratase: MRB58_12355, MRB58_13700.
- Crotonoyl-CoA <=> (S)-3-Hydroxybutanoyl-CoA. (S)-3-Hydroxybutanoyl-CoA <=> Crotonoyl-CoA + H2O (R03026, EC 4.2.1.150, 4.2.1.17). Catalysed by short-chain-enoyl-CoA hydratase: MRB58_12165; 3-hydroxyacyl-CoA dehydrogenase / enoyl-CoA hydratase / 3-hydroxybutyryl-CoA epimerase: MRB58_24100.
- (S)-3-Hydroxybutanoyl-CoA <=> Acetoacetyl-CoA. (S)-3-Hydroxybutanoyl-CoA + NAD+ <=> Acetoacetyl-CoA + NADH + H+ (R01975, EC 1.1.1.35). Catalysed by 3-hydroxyacyl-CoA dehydrogenase / enoyl-CoA hydratase / 3-hydroxybutyryl-CoA epimerase: MRB58_24100; 3-hydroxyacyl-CoA dehydrogenase: MRB58_02940, MRB58_14275.
- alpha-D-Glucose => alpha-D-Glucose 6-phosphate. ATP + alpha-D-Glucose <=> ADP + alpha-D-Glucose 6-phosphate (R01786, EC 2.7.1.2). Catalysed by glucokinase: glk (MRB58_02605).
- Hydrogen peroxide => Oxygen. 2 Hydrogen peroxide <=> Oxygen + 2 H2O (R00009, EC 1.11.1.6). Catalysed by catalase: MRB58_15560.
- Glyoxylate + L-Glutamate => 2-Oxoglutarate + Glycine. Glycine + 2-Oxoglutarate <=> Glyoxylate + L-Glutamate (R00372, EC 2.6.1.44). Catalysed by alanine-glyoxylate transaminase / serine-glyoxylate transaminase / serine-pyruvate transaminase: MRB58_18345.
- Glyoxylate => Glycine. L-Alanine + Glyoxylate <=> Pyruvate + Glycine (R00369, EC 2.6.1.44). Catalysed by alanine-glyoxylate transaminase / serine-glyoxylate transaminase / serine-pyruvate transaminase: MRB58_18345.
- Acetate => Acetyl-CoA. ATP + Acetate + CoA <=> AMP + Diphosphate + Acetyl-CoA (R00235, EC 6.2.1.1). Catalysed by acetyl-CoA synthetase: MRB58_00580, acs (MRB58_18195).
- Formate + Tetrahydrofolate => 10-Formyltetrahydrofolate. Tetrahydrofolate + Formate + ATP <=> ADP + Orthophosphate + 10-Formyltetrahydrofolate (R00943, EC 6.3.4.3). Catalysed by formate--tetrahydrofolate ligase: MRB58_01295.
- 10-Formyltetrahydrofolate => 5,10-Methenyltetrahydrofolate. 5,10-Methenyltetrahydrofolate + H2O <=> 10-Formyltetrahydrofolate + H+ (R01655, EC 3.5.4.9). Catalysed by methylenetetrahydrofolate dehydrogenase (NADP+) / methenyltetrahydrofolate cyclohydrolase: folD (MRB58_01005).
- 5,10-Methenyltetrahydrofolate => 5,10-Methylenetetrahydrofolate. 5,10-Methylenetetrahydrofolate + NADP+ <=> 5,10-Methenyltetrahydrofolate + NADPH (R01220, EC 1.5.1.5). Catalysed by methylenetetrahydrofolate dehydrogenase (NADP+) / methenyltetrahydrofolate cyclohydrolase: folD.
- 5,10-Methylenetetrahydrofolate => 5-Methyltetrahydrofolate. 5-Methyltetrahydrofolate + NAD+ <=> 5,10-Methylenetetrahydrofolate + NADH + H+ (R07168, EC 1.5.1.54). Catalysed by methylenetetrahydrofolate reductase (NADH): metF (MRB58_09065).
- Propanoyl-CoA => Propenoyl-CoA. Electron-transferring flavoprotein + Propanoyl-CoA <=> Reduced electron-transferring flavoprotein + Propenoyl-CoA (R04432, EC 1.3.8.1). Catalysed by butyryl-CoA dehydrogenase: MRB58_16525.
- 3-Oxopropanoate => Acetyl-CoA. 3-Oxopropanoate + CoA + NAD+ <=> Acetyl-CoA + CO2 + NADH + H+ (R00705, EC 1.2.1.18, 1.2.1.27). Catalysed by malonate-semialdehyde dehydrogenase (acetylating) / methylmalonate-semialdehyde dehydrogenase: MRB58_16680, MRB58_18285.
- 3-Oxopropanoate => Acetyl-CoA. 3-Oxopropanoate + CoA + NADP+ <=> Acetyl-CoA + CO2 + NADPH + H+ (R00706, EC 1.2.1.18). Catalysed by malonate-semialdehyde dehydrogenase (acetylating) / methylmalonate-semialdehyde dehydrogenase: MRB58_16680, MRB58_18285.
- 2-Dehydro-3-deoxy-D-gluconate => 2-Dehydro-3-deoxy-6-phospho-D-gluconate. ATP + 2-Dehydro-3-deoxy-D-gluconate <=> ADP + 2-Dehydro-3-deoxy-6-phospho-D-gluconate (R01541, EC 2.7.1.45). Catalysed by 2-dehydro-3-deoxygluconokinase: MRB58_02365.
- D-Ribose 5-phosphate <=> 5-Phospho-alpha-D-ribose 1-diphosphate. ATP + D-Ribose 5-phosphate <=> AMP + 5-Phospho-alpha-D-ribose 1-diphosphate (R01049, EC 2.7.6.1). Catalysed by ribose-phosphate pyrophosphokinase: MRB58_18750.
- (Z)-But-2-ene-1,2,3-tricarboxylate <=> (2S,3R)-3-Hydroxybutane-1,2,3-tricarboxylate. (2S,3R)-3-Hydroxybutane-1,2,3-tricarboxylate <=> (Z)-But-2-ene-1,2,3-tricarboxylate + H2O (R04425, EC 4.2.1.99). Catalysed by aconitate hydratase A / 2-methylisocitrate dehydratase: acnA.
- Pyruvate => Acetyl-CoA. Pyruvate + CoA + NAD+ <=> Acetyl-CoA + CO2 + NADH + H+ (R00209, EC 1.2.1.104). Catalysed by pyruvate dehydrogenase E1 component subunit alpha: pdhA (MRB58_22725); pyruvate dehydrogenase E1 component subunit beta: MRB58_22720; pyruvate dehydrogenase E1 component: MRB58_15340; dihydrolipoyl dehydrogenase: lpdA, MRB58_07670; pyruvate dehydrogenase E2 component (dihydrolipoyllysine-residue acetyltransferase): MRB58_17720.
- Butanoyl-CoA => Crotonoyl-CoA. Butanoyl-CoA + FAD <=> FADH2 + Crotonoyl-CoA (R01175, EC 1.3.8.1). Catalysed by butyryl-CoA dehydrogenase: MRB58_16525.
- (S)-3-Hydroxybutanoyl-CoA <=> Acetoacetyl-CoA. (S)-3-Hydroxybutanoyl-CoA + NADP+ <=> Acetoacetyl-CoA + NADPH + H+ (R01976, EC 1.1.1.157). Catalysed by 3-hydroxybutyryl-CoA dehydrogenase: MRB58_13005.
- 2-Oxoglutarate => Succinyl-CoA. 2-Oxoglutarate + CoA + NAD+ <=> Succinyl-CoA + CO2 + NADH + H+ (R08549, EC 1.2.1.105). Catalysed by 2-oxoglutarate dehydrogenase E1 component: MRB58_00785, MRB58_16325; dihydrolipoyl dehydrogenase: lpdA, MRB58_07670; 2-oxoglutarate dehydrogenase E2 component (dihydrolipoamide succinyltransferase): odhB.
- L-Serine => Ammonia + Pyruvate. L-Serine <=> Pyruvate + Ammonia (R00220, EC 4.3.1.19). Catalysed by threonine dehydratase: MRB58_00475, MRB58_10090, eutB (MRB58_12650), ilvA (MRB58_17125), MRB58_18385.
- Formate => CO2. Formate + NAD+ <=> H+ + CO2 + NADH (R00519, EC 1.17.1.9). Catalysed by formate dehydrogenase major subunit: MRB58_03395, fdhF (MRB58_04455); formate dehydrogenase iron-sulfur subunit: fdh3B (MRB58_03390); formate dehydrogenase subunit gamma: MRB58_03385; formate dehydrogenase beta subunit: MRB58_04450.
- Formaldehyde => Formate. S-Formylglutathione + H2O <=> Formate + Glutathione (R00527, EC 3.1.2.12). Catalysed by S-formylglutathione hydrolase: fghA (MRB58_04345), fghA (MRB58_15055).
- Formaldehyde => Formate. Glutathione + Formaldehyde <=> S-(Hydroxymethyl)glutathione (R06982, EC 4.4.1.22). Catalysed by S-(hydroxymethyl)glutathione synthase: gfa (MRB58_02640).
- Formaldehyde => Formate. S-(Hydroxymethyl)glutathione + NAD+ <=> S-Formylglutathione + NADH + H+ (R06983, EC 1.1.1.284). Catalysed by S-(hydroxymethyl)glutathione dehydrogenase / alcohol dehydrogenase: MRB58_04355, MRB58_15060.
- Links beta-D-Glucose and D-Glucono-1,5-lactone. beta-D-Glucose + NAD+ <=> D-Glucono-1,5-lactone + NADH + H+ (R01520, EC 1.1.1.47). Catalysed by glucose 1-dehydrogenase: MRB58_08315.
- D-Glucono-1,5-lactone => D-Gluconic acid. D-Glucono-1,5-lactone + H2O <=> D-Gluconic acid (R01519, EC 3.1.1.17). Catalysed by gluconolactonase: MRB58_01740, MRB58_10410, MRB58_22935.
- Links beta-D-Glucose and D-Glucono-1,5-lactone. beta-D-Glucose + NADP+ <=> D-Glucono-1,5-lactone + NADPH + H+ (R01521, EC 1.1.1.47). Catalysed by glucose 1-dehydrogenase: MRB58_08315.

This pathway is Carbon metabolism - Acuticoccus sp. I52.16.1.
KEGG pathway acut01200
Class: Pathway map

Carbon metabolism is the most basic aspect of life. This map presents an overall view of central carbon metabolism, where the number of carbons is shown for each compound denoted by a circle, excluding a cofactor (CoA, CoM, THF, or THMPT) that is replaced by an asterisk. The map contains carbon utilization pathways of glycolysis (map00010), pentose phosphate pathway (map00030), and citrate cycle (map00020), and six known carbon fixation pathways (map00710 and map00720) as well as some pathways of methane metabolism (map00680). The six carbon fixation pathways are: (1) reductive pentose phosphate cycle (Calvin cycle) in plants and cyanobacteria that perform oxygenic photosynthesis, (2) reductive citrate cycle in photosynthetic green sulfur bacteria and some chemolithoautotrophs, (3) 3-hydroxypropionate bi-cycle in photosynthetic green nonsulfur bacteria, two variants of 4-hydroxybutyrate pathways in Crenarchaeota called (4) hydroxypropionate-hydroxybutyrate cycle and (5) dicarboxylate-hydroxybutyrate cycle, and (6) reductive acetyl-CoA pathway in methanogenic bacteria.

## Modules complete in this genome
- Serine biosynthesis, glycerate-3P => serine (M00020)
- Cysteine biosynthesis, serine => cysteine (M00021)
- Citrate cycle, first carbon oxidation, oxaloacetate => 2-oxoglutarate (M00010)
- Citrate cycle, second carbon oxidation, 2-oxoglutarate => oxaloacetate (M00011)
- Glyoxylate cycle (M00012)
- Glycolysis, core module involving three-carbon compounds (M00002)
- PRPP biosynthesis, ribose-5P => PRPP (M00005)
- Pentose phosphate pathway, non-oxidative phase, fructose-6P => ribose-5P (M00007)
- Citrate cycle (TCA cycle, Krebs cycle) (M00009)
- Propanoyl-CoA metabolism, propanoyl-CoA => succinyl-CoA (M00741)
- Glycine cleavage system (M00621)
- Pentose phosphate pathway, archaea, fructose-6P => ribose-5P (M00580)
- CAM (Crassulacean acid metabolism), dark (M00168)
- Pyruvate oxidation, pyruvate => acetyl-CoA (M00307)
- CAM (Crassulacean acid metabolism), light (M00169)
